Pathway: Viral life cycle - HIV-1 - Arsenophonus apicola aApi_AU
KEGG pathway aapc03250
Organism: Arsenophonus apicola aApi_AU (Prokaryotes > Bacteria > Enterobacteria > Arsenophonus)
Derived from the reference map by orthology, which does not show that the pathway is active here.
Only part of this genome's gene assignments is listed here.
Class: Genetic Information Processing > Information processing in viruses

[Genes]
* ppiA (QG404_14180): peptidylprolyl isomerase A [K03767; EC 5.2.1.8]
